One subsystem of AGORA2 Escherichia coli p0305293 6, a genome-scale metabolic model of Escherichia coli p0305293 6, version 2.01: 16 reactions and 9 genes.

1. 1-deoxy-D-xylulose 5-phosphate synthase, EC 4.1.3.37
   Glyceraldehyde 3-phosphate + H+ + Pyruvate => CO2 + 1-deoxy-D-xylulose 5-phosphate  (cytosol)
   Genes: 1116094.3.4707.peg

2. 1-deoxy-D-xylulose reductoisomerase, reversible, EC 1.1.1.267
   1-deoxy-D-xylulose 5-phosphate + H+ + NADPH <=> 2-C-methyl-D-erythritol 4-phosphate + NADP+  (cytosol)
   Genes: ECP03052936_RS22380

3. 2-C-methyl-D-erythritol 4-phosphate cytidylyltransferase, EC 2.7.7.60
   2-C-methyl-D-erythritol 4-phosphate + CTP + H+ => 4-(cytidine 5-diphospho)-2-C-methyl-D-erythritol + Diphosphate  (cytosol)
   Genes: ECP03052936_RS10215

4. 4-(cytidine 5-diphospho)-2-C-methyl-D-erythritol kinase, EC 2.7.1.148
   4-(cytidine 5-diphospho)-2-C-methyl-D-erythritol + ATP => 2-phospho-4-(cytidine 5-diphospho)-2-C-methyl-D-erythritol + ADP + H+  (cytosol)
   Genes: ECP03052936_RS17170

5. 2-C-methyl-D-erythritol 2,4-cyclodiphosphate synthase, EC 4.6.1.12
   2-phospho-4-(cytidine 5-diphospho)-2-C-methyl-D-erythritol => 2-C-methyl-D-erythritol 2,4-cyclodiphosphate + CMP  (cytosol)
   Genes: ECP03052936_RS10220

6. 2C-methyl-D-erythritol 2,4 cyclodiphosphate dehydratase, EC 1.17.7.1
   2-C-methyl-D-erythritol 2,4-cyclodiphosphate + NADH => 1-hydroxy-2-methyl-2-(E)-butenyl 4-diphosphate + H2O + NAD+  (cytosol)
   Genes: ECP03052936_RS11260

7. 1-hydroxy-2-methyl-2-(E)-butenyl 4-diphosphate reductase (dmpp), EC 1.17.1.2
   1-hydroxy-2-methyl-2-(E)-butenyl 4-diphosphate + H+ + NADH => Dimethylallyl diphosphate + H2O + NAD+  (cytosol)
   Genes: ECP03052936_RS23065

8. 4-hydroxy-3-methylbut-2-enyl diphosphate reductase (NADP), reversible, EC 1.17.1.2
   1-hydroxy-2-methyl-2-(E)-butenyl 4-diphosphate + H+ + NADPH <=> Dimethylallyl diphosphate + H2O + NADP+  (cytosol)
   Genes: ECP03052936_RS23065

9. 1-hydroxy-2-methyl-2-(E)-butenyl 4-diphosphate reductase (ipdp), EC 1.17.1.2
   1-hydroxy-2-methyl-2-(E)-butenyl 4-diphosphate + H+ + NADH => H2O + Isopentenyl diphosphate + NAD+  (cytosol)
   Genes: ECP03052936_RS23065

10. geranylgeranyltranstransferase, EC 2.5.1.81
   2-trans,6-trans,10-trans-geranylgeranyl diphosphate(3-) + Isopentenyl diphosphate => all-trans-Pentaprenyl diphosphate + Diphosphate  (cytosol)
   Genes: ECP03052936_RS07770

11. trans-pentaprenyltranstransferase, EC 2.5.1.90
   Isopentenyl diphosphate + all-trans-Pentaprenyl diphosphate => all-trans-Hexaprenyl diphosphate + Diphosphate  (cytosol)
   Genes: ECP03052936_RS07770

12. trans-hexaprenyltranstransferase, EC 2.5.1.30
   all-trans-Hexaprenyl diphosphate + Isopentenyl diphosphate => all-trans-Heptaprenyl diphosphate + Diphosphate  (cytosol)
   Genes: ECP03052936_RS07770

13. all-trans-Heptaprenyltransferase, EC 2.5.1.90
   all-trans-Heptaprenyl diphosphate + Isopentenyl diphosphate => all-trans-Octaprenyl diphosphate + Diphosphate  (cytosol)
   Genes: ECP03052936_RS07770

14. prenyl transferase, EC 2.5.1.30
   Farnesyl diphosphate + 4 Isopentenyl diphosphate => all-trans-Heptaprenyl diphosphate + 4 Diphosphate  (cytosol)

15. isopentenyl-diphosphateNAD(P)+ oxidoreductase, EC 1.17.1.2
   1-hydroxy-2-methyl-2-(E)-butenyl 4-diphosphate + H+ + NADPH => H2O + Isopentenyl diphosphate + NADP+  (cytosol)
   Genes: ECP03052936_RS23065

16. solanesyl-diphosphate:4-hydroxybenzoate nonaprenyltransferase
   4-hydroxybenzoate + all-trans-Nonaprenyl diphosphate; solanesyl diphosphate <=> Nonaprenyl-4-hydroxybenzoate + Diphosphate  (cytosol)
   Genes: ECP03052936_RS03900

Genes: ECP03052936_RS17170, ECP03052936_RS23065, ECP03052936_RS22380, 1116094.3.4707.peg, ECP03052936_RS07770, ECP03052936_RS11260, ECP03052936_RS10220, ECP03052936_RS10215, ECP03052936_RS03900

Subsystem: Terpenoid backbone biosynthesis